Pathway: Biosynthesis of secondary metabolites - Streptomyces sp. VN1 (part 2 of 2)
KEGG pathway strv01110
Organism: Streptomyces sp. VN1 (Prokaryotes > Bacteria > Actinomycetota > Streptomyces)
Projected from a reference pathway through KEGG orthologs, so not all of it need apply to this organism.
Only part of this genome's gene assignments is listed here.

Further reactions
Ultra-long-chain di-unsaturated trans-2-enoyl-[acyl-carrier protein] <=> Ultra-long-chain di-unsaturated acyl-[acyl-carrier protein]. Ultra-long-chain di-unsaturated acyl-[acyl-carrier protein] + NAD+ <=> Ultra-long-chain di-unsaturated trans-2-enoyl-[acyl-carrier protein] + NADH + H+ (R13273, EC 1.3.1.118). Catalysed by meromycolic acid enoyl-[acyl-carrier protein] reductase: fabI.
Acetate <=> Acetyl-CoA. ATP + Acetate + CoA <=> AMP + Diphosphate + Acetyl-CoA (R00235, EC 6.2.1.1). Catalysed by acetyl-CoA synthetase: EZV63_29335.
Propanoyl-CoA + Acetyl-CoA <=> 2-Methylacetoacetyl-CoA. Propanoyl-CoA + Acetyl-CoA <=> CoA + 2-Methylacetoacetyl-CoA (R00927, EC 2.3.1.16). Catalysed by acetyl-CoA acyltransferase: EZV63_28370.
Acetaldehyde <=> Acetate. Acetaldehyde + NADP+ + H2O <=> Acetate + NADPH + H+ (R00711, EC 1.2.1.-). Catalysed by aldehyde dehydrogenase: EZV63_04160.
Malonyl-CoA <=> Dodecanoyl-[acyl-carrier protein]. Malonyl-CoA + Acetyl-CoA <=> Dodecanoyl-[acyl-carrier protein] (R11671). Catalysed by 3-oxoacyl-[acyl-carrier protein] reductase: EZV63_14145.
Phosphoenolpyruvate + Glycerone <=> Pyruvate + Glycerone phosphate (R01012, EC 2.7.1.121). Catalysed by phosphoenolpyruvate---glycerone phosphotransferase subunit DhaK: dhaK (EZV63_03200).
Pyruvate <=> Phosphoenolpyruvate. ATP + Pyruvate <=> ADP + Phosphoenolpyruvate (R00200, EC 2.7.1.40). Catalysed by pyruvate kinase: pyk (EZV63_08230), pyk (EZV63_25290).
Pyruvate <=> Acetyl-CoA. Pyruvate + CoA + NAD+ <=> Acetyl-CoA + CO2 + NADH + H+ (R00209, EC 1.2.1.104). Catalysed by pyruvate dehydrogenase E1 component: aceE (EZV63_09065), aceE (EZV63_10135); dihydrolipoyl dehydrogenase: lpdA; pyruvate dehydrogenase E2 component (dihydrolipoyllysine-residue acetyltransferase): sucB (EZV63_09055).
Sinapyl alcohol <=> Syringyl lignin (R03919, EC 1.11.1.21). Catalysed by catalase-peroxidase: katG (EZV63_35040).
3-Dimethylallyl-4-hydroxybenzoate + 3-Amino-4,7-dihydroxy-8-chlorocoumarin <=> Chlorobiocic acid. 3-Amino-4,7-dihydroxy-8-chlorocoumarin + 3-Dimethylallyl-4-hydroxybenzoate <=> Chlorobiocic acid (R06776). Catalysed by 8-demethylnovobiocic acid synthase: EZV63_16605.
3-Dimethylallyl-4-hydroxybenzoate + 3-Amino-4,7-dihydroxycoumarin <=> 8-Demethylnovobiocic acid. ATP + 3-Dimethylallyl-4-hydroxybenzoate + 3-Amino-4,7-dihydroxycoumarin <=> AMP + Diphosphate + 8-Demethylnovobiocic acid (R10453, EC 6.3.1.15). Catalysed by 8-demethylnovobiocic acid synthase: EZV63_16605.
3-Methylpyrrole-2,4-dicarboxylic acid + 3-Amino-4,7-dihydroxycoumarin <=> 5-[[(4,7-Dihydroxy-2-oxo-2H-1-benzopyran-3-yl)amino]carbonyl]-4-methyl-1H-pyrrole-3-carboxylate. 3-Methylpyrrole-2,4-dicarboxylic acid + 3-Amino-4,7-dihydroxycoumarin + ATP <=> 5-[[(4,7-Dihydroxy-2-oxo-2H-1-benzopyran-3-yl)amino]carbonyl]-4-methyl-1H-pyrrole-3-carboxylate + AMP + Diphosphate (R06777). Catalysed by 8-demethylnovobiocic acid synthase: EZV63_16605.
5-[[(4,7-Dihydroxy-2-oxo-2H-1-benzopyran-3-yl)amino]carbonyl]-4-methyl-1H-pyrrole-3-carboxylate <=> Coumermic acid. 5-[[(4,7-Dihydroxy-2-oxo-2H-1-benzopyran-3-yl)amino]carbonyl]-4-methyl-1H-pyrrole-3-carboxylate + 3-Amino-4,7-dihydroxycoumarin + ATP + 2 S-Adenosyl-L-methionine <=> Coumermic acid + AMP + Diphosphate + 2 S-Adenosyl-L-homocysteine (R06778). Catalysed by 8-demethylnovobiocic acid synthase: EZV63_16605.
Coniferyl alcohol <=> Guaiacyl lignin (R02596, EC 1.11.1.21). Catalysed by catalase-peroxidase: katG.
4-Coumaryl alcohol <=> p-Hydroxyphenyl lignin (R04007, EC 1.11.1.21). Catalysed by catalase-peroxidase: katG.
Dimethylallyl diphosphate <=> tRNA containing 6-isopentenyladenosine. Dimethylallyl diphosphate + tRNA adenine <=> Diphosphate + tRNA containing 6-isopentenyladenosine (R01122, EC 2.5.1.75). Catalysed by tRNA dimethylallyltransferase: miaA (EZV63_26975).
Chorismate <=> 3-[(1-Carboxyvinyl)oxy]benzoate. Chorismate <=> 3-[(1-Carboxyvinyl)oxy]benzoate + H2O (R10666, EC 4.2.1.151). Catalysed by chorismate dehydratase: EZV63_20805.
3-[(1-Carboxyvinyl)oxy]benzoate <=> 6-Amino-6-deoxyfutalosine. S-Adenosyl-L-methionine + 3-[(1-Carboxyvinyl)oxy]benzoate + H2O <=> 6-Amino-6-deoxyfutalosine + L-Methionine + HCO3- (R10667, EC 2.5.1.120). Catalysed by aminodeoxyfutalosine synthase: mqnE (EZV63_20745).
Dehypoxanthine futalosine <=> Cyclic dehypoxanthine futalosine. Dehypoxanthine futalosine + S-Adenosyl-L-methionine <=> Cyclic dehypoxanthine futalosine + 5'-Deoxyadenosine + L-Methionine (R08588, EC 1.21.98.1). Catalysed by cyclic dehypoxanthinyl futalosine synthase: mqnC (EZV63_21070).
L-Valine <=> 3-Methyl-2-oxobutanoic acid. L-Valine + Pyruvate <=> 3-Methyl-2-oxobutanoic acid + L-Alanine (R01215, EC 2.6.1.66). Catalysed by alanine-synthesizing transaminase: EZV63_23135.
2-Oxoglutarate <=> Succinyl-CoA. 2-Oxoglutarate + CoA + NAD+ <=> Succinyl-CoA + CO2 + NADH + H+ (R08549, EC 1.2.1.105). Catalysed by dihydrolipoyl dehydrogenase: lpdA.
L-Glutamate <=> 2-Oxoglutarate. 2 L-Glutamate + NADP+ <=> L-Glutamine + 2-Oxoglutarate + NADPH + H+ (R00114, EC 1.4.1.13). Catalysed by glutamate synthase (NADPH) large chain: gltB (EZV63_08290).
N-Acetyl-L-glutamate <=> N-Acetyl-L-glutamate 5-phosphate. ATP + N-Acetyl-L-glutamate <=> ADP + N-Acetyl-L-glutamate 5-phosphate (R02649, EC 2.7.2.8). Catalysed by acetylglutamate kinase: argB (EZV63_06130).
Uroporphyrinogen I <=> Coproporphyrinogen I. Uroporphyrinogen I <=> Coproporphyrinogen I + 4 CO2 (R04972, EC 4.1.1.37). Catalysed by uroporphyrinogen decarboxylase: hemE.
Coproporphyrinogen III <=> Coproporphyrin III. Coproporphyrinogen III + 3 Oxygen <=> Coproporphyrin III + 3 Hydrogen peroxide (R04178, EC 1.3.3.15). Catalysed by protoporphyrinogen/coproporphyrinogen III oxidase: hemG.
L-Serine <=> O-Phospho-L-serine. O-Phospho-L-serine + H2O <=> L-Serine + Orthophosphate (R00582, EC 3.1.3.3). Catalysed by phosphoserine phosphatase: serB (EZV63_07245).
O-Phospho-L-serine <=> 3-Phosphonooxypyruvate. O-Phospho-L-serine + 2-Oxoglutarate <=> 3-Phosphonooxypyruvate + L-Glutamate (R04173, EC 2.6.1.52). Catalysed by phosphoserine aminotransferase: serC (EZV63_14995).
L-Cystathionine <=> L-Cysteine. L-Cystathionine + H2O <=> L-Cysteine + Ammonia + 2-Oxobutanoate (R01001, EC 4.4.1.1). Catalysed by cystathionine gamma-lyase: EZV63_17460.
L-Homocysteine <=> L-Methionine. 5-Methyltetrahydrofolate + L-Homocysteine <=> Tetrahydrofolate + L-Methionine (R00946, EC 2.1.1.13). Catalysed by 5-methyltetrahydrofolate--homocysteine methyltransferase: metH (EZV63_06510).
2-(2'-Methylthio)ethylmalic acid <=> 3-(2'-Methylthio)ethylmalic acid (R08620, EC 4.2.1.170). Catalysed by 3-isopropylmalate/(R)-2-methylmalate dehydratase large subunit: leuC.
2-Oxo-5-methylthiopentanoic acid <=> Homomethionine. 2-Oxo-5-methylthiopentanoic acid + L-Amino acid <=> Homomethionine + 2-Oxo acid (R08622, EC 2.6.1.-). Catalysed by branched-chain amino acid aminotransferase: EZV63_05945.
L-Homocysteine <=> L-Methionine. 5-Methyltetrahydropteroyltri-L-glutamate + L-Homocysteine <=> Tetrahydropteroyltri-L-glutamate + L-Methionine (R04405, EC 2.1.1.14). Catalysed by 5-methyltetrahydropteroyltriglutamate--homocysteine methyltransferase: metE (EZV63_03880), metE (EZV63_30125).
Ammonia <=> L-Glutamine. L-Glutamine + H2O <=> L-Glutamate + Ammonia (R00256, EC 3.5.1.2, 6.3.5.5). Catalysed by carbamoyl-phosphate synthase large subunit: carB; carbamoyl-phosphate synthase small subunit: carA; phosphoribosylformylglycinamidine synthase subunit PurQ / glutaminase: purQ (EZV63_16740).
1-epi-Valienol 1-phosphate <=> NDP-1-epi-valienol. 1-epi-Valienol 1-phosphate + Nucleoside triphosphate <=> NDP-1-epi-valienol + Diphosphate (R11237, EC 2.7.7.91). Catalysed by valienol-1-phosphate guanylyltransferase: EZV63_03175.
L-Proline <=> (S)-1-Pyrroline-5-carboxylate. L-Proline + NAD+ <=> (S)-1-Pyrroline-5-carboxylate + NADH + H+ (R01248, EC 1.5.1.2). Catalysed by pyrroline-5-carboxylate reductase: proC (EZV63_20210).
L-Proline <=> (S)-1-Pyrroline-5-carboxylate. L-Proline + NADP+ <=> (S)-1-Pyrroline-5-carboxylate + NADPH + H+ (R01251, EC 1.5.1.2). Catalysed by pyrroline-5-carboxylate reductase: proC.
ATP + Glycerol <=> ADP + sn-Glycerol 3-phosphate (R00847, EC 2.7.1.30). Catalysed by glycerol kinase: glpK (EZV63_06525), glpK (EZV63_35225).
CDP-diacylglycerol <=> Phosphatidylserine. CDP-diacylglycerol + L-Serine <=> CMP + Phosphatidylserine (R01800, EC 2.7.8.8). Catalysed by CDP-diacylglycerol---serine O-phosphatidyltransferase: pssA (EZV63_30850).
D-Ribulose 5-phosphate <=> D-Xylulose 5-phosphate (R01529, EC 5.1.3.1). Catalysed by ribulose-phosphate 3-epimerase: rpe (EZV63_05530).
D-Fructose 6-phosphate <=> D-Fructose 1,6-bisphosphate. ATP + D-Fructose 6-phosphate <=> ADP + D-Fructose 1,6-bisphosphate (R00756, EC 2.7.1.11). Catalysed by ATP-dependent phosphofructokinase / diphosphate-dependent phosphofructokinase: EZV63_08755.
D-Glyceraldehyde 3-phosphate <=> 3-Phospho-D-glyceroyl phosphate. D-Glyceraldehyde 3-phosphate + Orthophosphate + NAD+ <=> 3-Phospho-D-glyceroyl phosphate + NADH + H+ (R01061, EC 1.2.1.12). Catalysed by glyceraldehyde 3-phosphate dehydrogenase (phosphorylating): gap (EZV63_07880).
D-Glyceraldehyde 3-phosphate + D-Fructose 6-phosphate <=> D-Erythrose 4-phosphate + D-Xylulose 5-phosphate. D-Fructose 6-phosphate + D-Glyceraldehyde 3-phosphate <=> D-Erythrose 4-phosphate + D-Xylulose 5-phosphate (R01067, EC 2.2.1.1). Catalysed by transketolase: EZV63_07830.
D-Glyceraldehyde 3-phosphate + Sedoheptulose 7-phosphate <=> D-Xylulose 5-phosphate + D-Ribose 5-phosphate. Sedoheptulose 7-phosphate + D-Glyceraldehyde 3-phosphate <=> D-Ribose 5-phosphate + D-Xylulose 5-phosphate (R01641, EC 2.2.1.1). Catalysed by transketolase: EZV63_07830.
D-Glyceraldehyde 3-phosphate + Sedoheptulose 7-phosphate <=> D-Erythrose 4-phosphate + D-Fructose 6-phosphate. Sedoheptulose 7-phosphate + D-Glyceraldehyde 3-phosphate <=> D-Erythrose 4-phosphate + D-Fructose 6-phosphate (R08575, EC 2.2.1.2). Catalysed by transaldolase: tal (EZV63_07835), tal (EZV63_31650).
D-Fructose 6-phosphate <=> D-Fructose 1,6-bisphosphate. D-Fructose 1,6-bisphosphate + H2O <=> D-Fructose 6-phosphate + Orthophosphate (R00762, EC 3.1.3.11). Catalysed by fructose-1,6-bisphosphatase II: glpX (EZV63_23430).
D-Fructose 6-phosphate <=> D-Fructose 1,6-bisphosphate. Diphosphate + D-Fructose 6-phosphate <=> Orthophosphate + D-Fructose 1,6-bisphosphate (R00764, EC 2.7.1.90). Catalysed by ATP-dependent phosphofructokinase / diphosphate-dependent phosphofructokinase: EZV63_08755.
2-Oxoadipate <=> Glutaryl-CoA. 2-Oxoadipate + CoA + NAD+ <=> Glutaryl-CoA + CO2 + NADH + H+ (R01933, EC 1.2.1.-). Catalysed by dihydrolipoyl dehydrogenase: lpdA.
Urea-1-carboxylate <=> CO2. Urea-1-carboxylate + H2O <=> 2 CO2 + 2 Ammonia (R00005, EC 3.5.1.54). Catalysed by allophanate hydrolase: atzF (EZV63_33465).
L-Arginine <=> Agmatine. L-Arginine <=> Agmatine + CO2 (R00566, EC 4.1.1.19). Catalysed by arginine decarboxylase: EZV63_02650.
D-Glucono-1,5-lactone 6-phosphate <=> 6-Phospho-D-gluconate. D-Glucono-1,5-lactone 6-phosphate + H2O <=> 6-Phospho-D-gluconate (R02035, EC 3.1.1.31). Catalysed by 6-phosphogluconolactonase: pgl (EZV63_07850); 6-phosphogluconolactonase: EZV63_34020.
6-Phospho-D-gluconate <=> D-Ribulose 5-phosphate. 6-Phospho-D-gluconate + NADP+ <=> D-Ribulose 5-phosphate + CO2 + NADPH + H+ (R01528, EC 1.1.1.44). Catalysed by 6-phosphogluconate dehydrogenase: gnd (EZV63_17695), gnd (EZV63_31630), gndA (EZV63_33015).
6-Phospho-D-gluconate <=> D-Ribulose 5-phosphate. 6-Phospho-D-gluconate + NAD+ <=> D-Ribulose 5-phosphate + CO2 + NADH + H+ (R10221, EC 1.1.1.343). Catalysed by 6-phosphogluconate dehydrogenase: gnd, gndA.
D-Glucose 6-phosphate <=> D-Glucose. ATP + D-Glucose <=> ADP + D-Glucose 6-phosphate (R00299, EC 2.7.1.2). Catalysed by glucokinase: EZV63_03350, EZV63_28905.
myo-Inositol <=> 2,4,6/3,5-Pentahydroxycyclohexanone. myo-Inositol + NAD+ <=> 2,4,6/3,5-Pentahydroxycyclohexanone + NADH + H+ (R01183, EC 1.1.1.18). Catalysed by myo-inositol 2-dehydrogenase / D-chiro-inositol 1-dehydrogenase: EZV63_02890, EZV63_29580.
Starch <=> D-Glucose 1-phosphate. Starch + Orthophosphate <=> Amylose + D-Glucose 1-phosphate (R02111, EC 2.4.1.1). Catalysed by 4-alpha-glucanotransferase: malQ (EZV63_11430).
Starch <=> Maltose + Dextrin. Starch <=> Dextrin + Maltose (R02112, EC 3.2.1.1). Catalysed by maltose alpha-D-glucosyltransferase / alpha-amylase: treS (EZV63_02525), treS (EZV63_25375).
Maltodextrin <=> Maltose. Maltodextrin + H2O <=> Maltose (R11262, EC 3.2.1.1). Catalysed by maltose alpha-D-glucosyltransferase / alpha-amylase: treS.
Succinate <=> Succinyl-CoA. ATP + Succinate + CoA <=> ADP + Orthophosphate + Succinyl-CoA (R00405, EC 6.2.1.5). Catalysed by succinyl-CoA synthetase alpha subunit: sucD (EZV63_22385).
Succinate <=> Fumarate. Quinone + Succinate <=> Hydroquinone + Fumarate (R02164, EC 1.3.5.1). Catalysed by succinate dehydrogenase iron-sulfur subunit: EZV63_22590, EZV63_23565.
Aminofructose 6-phosphate <=> Iminoerythrose 4-phosphate. Aminofructose 6-phosphate + D-Ribose 5-phosphate <=> Iminoerythrose 4-phosphate + Sedoheptulose 7-phosphate (R06590, EC 2.2.1.1). Catalysed by transketolase: EZV63_07830.
IMP <=> 1-(5'-Phosphoribosyl)-5-formamido-4-imidazolecarboxamide. IMP + H2O <=> 1-(5'-Phosphoribosyl)-5-formamido-4-imidazolecarboxamide (R01127, EC 3.5.4.10). Catalysed by phosphoribosylaminoimidazolecarboxamide formyltransferase / IMP cyclohydrolase: purH (EZV63_22415).
Xanthosine 5'-phosphate <=> Xanthine. Xanthosine 5'-phosphate + Diphosphate <=> Xanthine + 5-Phospho-alpha-D-ribose 1-diphosphate (R02142, EC 2.4.2.8). Catalysed by hypoxanthine phosphoribosyltransferase: hpt (EZV63_19870).
Sulfate <=> Adenylyl sulfate. ATP + Sulfate <=> Diphosphate + Adenylyl sulfate (R00529, EC 2.7.7.4). Catalysed by sulfate adenylyltransferase subunit 2: cysD (EZV63_28855).
L-Asparagine <=> L-Aspartate. ATP + L-Aspartate + L-Glutamine + H2O <=> AMP + Diphosphate + L-Asparagine + L-Glutamate (R00578, EC 6.3.5.4). Catalysed by asparagine synthase (glutamine-hydrolysing): asnB (EZV63_00885), asnB (EZV63_33730).
Ethanol <=> Acetaldehyde. Ethanol + NADP+ <=> Acetaldehyde + NADPH + H+ (R00746, EC 1.1.1.2). Catalysed by alcohol dehydrogenase (NADP+): EZV63_15375, EZV63_23020.
L-Leucine <=> 4-Methyl-2-oxopentanoate. L-Leucine + 2-Oxoglutarate <=> 4-Methyl-2-oxopentanoate + L-Glutamate (R01090, EC 2.6.1.42). Catalysed by branched-chain amino acid aminotransferase: EZV63_05945.
Butanoyl-CoA <=> Crotonoyl-CoA. Butanoyl-CoA + FAD <=> FADH2 + Crotonoyl-CoA (R01175, EC 1.3.8.7). Catalysed by acyl-CoA dehydrogenase: EZV63_06680.
beta-D-Glucose <=> beta-D-Glucose 6-phosphate. ATP + beta-D-Glucose <=> ADP + beta-D-Glucose 6-phosphate (R01600, EC 2.7.1.2). Catalysed by glucokinase: EZV63_03350, EZV63_28905.
Apo-[acyl-carrier protein] <=> Acyl-carrier protein. CoA + Apo-[acyl-carrier protein] <=> Adenosine 3',5'-bisphosphate + Acyl-carrier protein (R01625, EC 2.7.8.7). Catalysed by holo-[acyl-carrier protein] synthase: EZV63_22045.
alpha-D-Glucose <=> alpha-D-Glucose 6-phosphate. ATP + alpha-D-Glucose <=> ADP + alpha-D-Glucose 6-phosphate (R01786, EC 2.7.1.2). Catalysed by glucokinase: EZV63_03350, EZV63_28905.
(S)-3-Hydroxybutanoyl-CoA <=> Crotonoyl-CoA. (S)-3-Hydroxybutanoyl-CoA <=> Crotonoyl-CoA + H2O (R03026, EC 4.2.1.17). Catalysed by enoyl-CoA hydratase: EZV63_25455.
(S)-2-Methylbutanoyl-CoA <=> 2-Methylbut-2-enoyl-CoA. (S)-2-Methylbutanoyl-CoA + Acceptor <=> 2-Methylbut-2-enoyl-CoA + Reduced acceptor (R03172, EC 1.3.8.7). Catalysed by acyl-CoA dehydrogenase: EZV63_06680.
5-Phosphoribosylamine <=> 5'-Phosphoribosylglycinamide. ATP + 5-Phosphoribosylamine + Glycine <=> ADP + Orthophosphate + 5'-Phosphoribosylglycinamide (R04144, EC 6.3.4.13). Catalysed by phosphoribosylamine---glycine ligase: purD (EZV63_16805).
5'-Phosphoribosyl-N-formylglycinamide <=> 2-(Formamido)-N1-(5'-phosphoribosyl)acetamidine. ATP + 5'-Phosphoribosyl-N-formylglycinamide + L-Glutamine + H2O <=> ADP + Orthophosphate + 2-(Formamido)-N1-(5'-phosphoribosyl)acetamidine + L-Glutamate (R04463, EC 6.3.5.3). Catalysed by phosphoribosylformylglycinamidine synthase subunit PurS: purS (EZV63_16745); phosphoribosylformylglycinamidine synthase subunit PurQ / glutaminase: purQ; phosphoribosylformylglycinamidine synthase subunit PurL: purL (EZV63_16735).
5-Carboxyamino-1-(5-phospho-D-ribosyl)imidazole <=> 1-(5-Phospho-D-ribosyl)-5-amino-4-imidazolecarboxylate (R07405, EC 5.4.99.18). Catalysed by 5-(carboxyamino)imidazole ribonucleotide mutase: purE (EZV63_13680).
1-(5'-Phosphoribosyl)-5-amino-4-imidazolecarboxamide <=> 1-(5'-Phosphoribosyl)-5-formamido-4-imidazolecarboxamide. 10-Formyltetrahydrofolate + 1-(5'-Phosphoribosyl)-5-amino-4-imidazolecarboxamide <=> Tetrahydrofolate + 1-(5'-Phosphoribosyl)-5-formamido-4-imidazolecarboxamide (R04560, EC 2.1.2.3). Catalysed by phosphoribosylaminoimidazolecarboxamide formyltransferase / IMP cyclohydrolase: purH.
(2S,3S)-3-Hydroxy-2-methylbutanoyl-CoA <=> 2-Methylbut-2-enoyl-CoA. (2S,3S)-3-Hydroxy-2-methylbutanoyl-CoA <=> 2-Methylbut-2-enoyl-CoA + H2O (R04204, EC 4.2.1.17). Catalysed by enoyl-CoA hydratase: EZV63_25455.
Diplopterol <=> Squalene. Squalene + H2O <=> Diplopterol (R07323, EC 4.2.1.129). Catalysed by squalene-hopene/tetraprenyl-beta-curcumene cyclase: shc (EZV63_32085).
Butanoyl-CoA <=> Crotonoyl-CoA. Butanoyl-CoA + NADP+ <=> Crotonoyl-CoA + NADPH + H+ (R09738, EC 1.3.1.86). Catalysed by crotonyl-CoA reductase: ccrA (EZV63_30880), ccrA (EZV63_32615), ccrA (EZV63_36190).
Valienol 1-phosphate <=> GDP-valienol. GTP + Valienol 1-phosphate <=> Diphosphate + GDP-valienol (R11402, EC 2.7.7.91). Catalysed by valienol-1-phosphate guanylyltransferase: EZV63_03175.
Links Very-long-chain acyl-[acyl-carrier protein] and Very-long-chain trans-2-enoyl-[acyl-carrier protein]. Very-long-chain acyl-[acyl-carrier protein] + NAD+ <=> Very-long-chain trans-2-enoyl-[acyl-carrier protein] + NADH + H+ (R13265, EC 1.3.1.118). Catalysed by meromycolic acid enoyl-[acyl-carrier protein] reductase: fabI.
UDP-glucose <=> D-Glucose 1-phosphate. UTP + D-Glucose 1-phosphate <=> Diphosphate + UDP-glucose (R00289, EC 2.7.7.9). Catalysed by UTP--glucose-1-phosphate uridylyltransferase: galU (EZV63_11120), galU (EZV63_14350).
Sucrose <=> D-Fructose. Sucrose + H2O <=> D-Fructose + D-Glucose (R00801, EC 3.2.1.20). Catalysed by alpha-glucosidase: EZV63_09255, EZV63_32830.
alpha,alpha'-Trehalose 6-phosphate <=> alpha,alpha-Trehalose. alpha,alpha'-Trehalose 6-phosphate + H2O <=> alpha,alpha-Trehalose + Orthophosphate (R02778, EC 3.1.3.12). Catalysed by trehalose 6-phosphate phosphatase: otsB (EZV63_15305).
(S)-3-Methyl-2-oxopentanoic acid + Enzyme N6-(lipoyl)lysine <=> [Dihydrolipoyllysine-residue (2-methylpropanoyl)transferase] S-(2-methylbutanoyl)dihydrolipoyllysine + CO2 (R04225, EC 1.2.4.4). Catalysed by 2-oxoisovalerate dehydrogenase E1 component subunit alpha: pdhA (EZV63_13300), pdhA (EZV63_18000).
Enzyme N6-(dihydrolipoyl)lysine + NAD+ <=> Enzyme N6-(lipoyl)lysine + NADH + H+ (R07618, EC 1.8.1.4). Catalysed by dihydrolipoyl dehydrogenase: lpdA.
Long-chain acyl-[acyl-carrier protein] + NAD+ <=> Long-chain trans-2-enoyl-[acyl-carrier protein] + NADH + H+ (R13261, EC 1.3.1.118). Catalysed by meromycolic acid enoyl-[acyl-carrier protein] reductase: fabI.

Other genes on the map
egtC (EZV63_33300): gamma-glutamyl hercynylcysteine S-oxide hydrolase [K07008; EC 3.5.1.118]

Modules complete in this genome
Valine/isoleucine biosynthesis, pyruvate => valine / 2-oxobutanoate => isoleucine (M00019)
Histidine biosynthesis, PRPP => histidine (M00026)
Pantothenate biosynthesis, valine/L-aspartate => pantothenate (M00119)
Leucine biosynthesis, 2-oxoisovalerate => 2-oxoisocaproate (M00432)
Ornithine-ammonia cycle (M00978)
